KBase model GCF_000818035.1: Inorganic Ion Transport and Metabolism
Organism: Neisseria elongata subsp. glycolytica ATCC 29315
5 reactions and 8 genes.
The model file names no subsystems; reactions are grouped by the subsystem or pathway that their identifiers have in BiGG, VMH, KEGG or MetaCyc, so a group may be only a fragment of its pathway.

1. iron (II) transport via ABC system (rxn05555_c0)
   H2O [cytosol] + ATP [cytosol] + Fe2+ [extracellular space] => ADP [cytosol] + Phosphate [cytosol] + H+ [cytosol] + Fe2+ [cytosol]
   Genes: NELON_RS07725

2. zinc transport via ABC system (rxn05150_c0), EC 3.A.1.15.-, 7.2.2.s
   H2O [cytosol] + ATP [cytosol] + Zn2+ [extracellular space] => ADP [cytosol] + Phosphate [cytosol] + Zn2+ [cytosol] + H+ [cytosol]
   Genes: NELON_RS08255 and NELON_RS08260 and NELON_RS08250

3. sulfate-transporting ATPase (rxn05153_c0), EC 3.6.3.25
   H2O [cytosol] + ATP [cytosol] + Sulfate [extracellular space] => ADP [cytosol] + Phosphate [cytosol] + Sulfate [cytosol] + H+ [cytosol]
   Genes: NELON_RS06490 and NELON_RS04040 and NELON_RS04045 and NELON_RS04050

4. ATP phosphohydrolase (ferric-ion-transporting) (rxn05195_c0), EC 3.6.3.30, 7.2.2.e
   H2O [cytosol] + ATP [cytosol] + fe3 [extracellular space] => ADP [cytosol] + Phosphate [cytosol] + H+ [cytosol] + fe3 [cytosol]

5. thiosulfate transport via ABC system (rxn05176_c0), EC 3.6.3.25, 7.3.2.d
   H2O [cytosol] + ATP [cytosol] + H2S2O3 [extracellular space] => ADP [cytosol] + Phosphate [cytosol] + H+ [cytosol] + H2S2O3 [cytosol]
   Genes: NELON_RS06490 or NELON_RS04040

Genes: NELON_RS07725, NELON_RS08255, NELON_RS08260, NELON_RS08250, NELON_RS06490, NELON_RS04040, NELON_RS04045, NELON_RS04050